Organism: Rattus norvegicus
Category: Metabolite Pathway / Metabolic

## Summary
A triglyceride (TG, triacylglycerol, TAG, or triacylglyceride) is an ester derived from glycerol and three fatty acids. Triglycerides are the main constituents of body fat in humans and other animals, as well as vegetable fat. They are also present in the blood to enable the bidirectional transference of adipose fat and blood glucose from the liver, and are a major component of human skin oils (Wikipedia). De novo biosynthesis of triglycerides is also known as the phosphatidic acid pathway, and it is mainly associated with the liver and adipose tissue. All membrane-localized enzymes are coloured dark green in the image. First, dihydroxyacetone phosphate (or glycerone phosphate) from glycolysis is used by the cytosolic enzyme glycerol-3-phosphate dehydrogenase [NAD(+)] to synthesize sn-glycerol 3-phosphate. Second, the mitochondrial outer membrane enzyme glycerol-3-phosphate acyltransferase esterifies an acyl-group to the sn-1 position of sn-glycerol 3-phosphate to form 1-acyl-sn-glycerol 3-phosphate (lysophosphatidic acid or LPA). The next three steps are localized to the endoplasmic reticulum membrane. The enzyme 1-acyl-sn-glycerol-3-phosphate acyltransferase converts LPA into phosphatidic acid (1,2-diacyl-sn-glycerol 3-phosphate) by esterifying an acyl-group to the sn-2 position of the glycerol backbone. Next, magnesium-dependent phosphatidate phosphatase catalyzes the conversion of phosphatidic acid into diacylglycerol. Last, the enzyme diacylglycerol O-acyltransferase synthesizes triacylglycerol from diacylglycerol and a fatty acyl-CoA.

## Reactions
1. NADH + Dihydroxyacetone phosphate + Hydrogen Ion => NAD + Glycerol 3-phosphate; catalysed by Glycerol-3-phosphate dehydrogenase [NAD(+)], cytoplasmic (Gpd1l)
2. Glycerol 3-phosphate + cis-Vaccenoyl-CoA => Coenzyme A + LPA(18:1(11Z)/0:0); catalysed by Glycerol-3-phosphate acyltransferase 2, mitochondrial (Gpat2)
3. Transport: LPA(18:1(11Z)/0:0) [Mitochondrial Outer Membrane] => LPA(18:1(11Z)/0:0) [Endoplasmic Reticulum Membrane]
4. Eicosapentaenoyl-CoA + LPA(18:1(11Z)/0:0) => Coenzyme A + PA(18:1(11Z)/20:5(5Z,8Z,11Z,14Z,17Z)); catalysed by 1-acylglycerol-3-phosphate O-acyltransferase 1
5. Water + PA(18:1(11Z)/20:5(5Z,8Z,11Z,14Z,17Z)) => DG(18:1(11Z)/20:5(5Z,8Z,11Z,14Z,17Z)/0:0) + Phosphate; catalysed by Lipin 2
6. DG(18:1(11Z)/20:5(5Z,8Z,11Z,14Z,17Z)/0:0) + Docosanoyl-CoA => Coenzyme A + TG(18:1(11Z)/20:5(5Z,8Z,11Z,14Z,17Z)/22:0); catalysed by Diacylglycerol O-acyltransferase (Dgat1)

## Linked pathways
Glycolysis via Dihydroxyacetone phosphate

## Proteins
Glycerol-3-phosphate dehydrogenase [NAD(+)] (Gpd1l, D3ZAP9); Glycerol-3-phosphate acyltransferase 2, mitochondrial (Gpat2, D3ZI76); 1-acylglycerol-3-phosphate O-acyltransferase 1; Lipin 2; Diacylglycerol O-acyltransferase 1 (Dgat1, Q9ERM3)

## Metabolites
Coenzyme A; DG(18:1(11Z)/20:5(5Z,8Z,11Z,14Z,17Z)/0:0); Dihydroxyacetone phosphate; Docosanoyl-CoA; Eicosapentaenoyl-CoA; Glycerol 3-phosphate; Hydrogen Ion; LPA(18:1(11Z)/0:0); NAD; NADH; PA(18:1(11Z)/20:5(5Z,8Z,11Z,14Z,17Z)); Phosphate; TG(18:1(11Z)/20:5(5Z,8Z,11Z,14Z,17Z)/22:0); Water; cis-Vaccenoyl-CoA

## References
PMID 15057822, PMID 22673903

Pathway: De Novo Triacylglycerol Biosynthesis TG(18:1(11Z)/20:5(5Z,8Z,11Z,14Z,17Z)/22:0) (SMP0090342, PW091362)